Microbial metabolism in diverse environments - Lactiplantibacillus paraplantarum
KEGG pathway lpx01120
Organism: Lactiplantibacillus paraplantarum (Prokaryotes > Bacteria > Bacilli > Lactiplantibacillus)
Genes are placed on KEGG's reference pathway by orthology. The organism may not use every step.
Class: Pathway map

## Pentose phosphate pathway (Pentose phosphate cycle) (module M00004, complete in this genome)
1. beta-D-Glucose 6-phosphate <=> D-Glucono-1,5-lactone 6-phosphate. beta-D-Glucose 6-phosphate + NADP+ <=> D-Glucono-1,5-lactone 6-phosphate + NADPH + H+ (R02736, EC 1.1.1.363, 1.1.1.49). Catalysed by glucose-6-phosphate 1-dehydrogenase: ASU28_11300. Alternatively: beta-D-Glucose 6-phosphate + NAD+ <=> D-Glucono-1,5-lactone 6-phosphate + NADH + H+ (R10907, EC 1.1.1.363). Catalysed by glucose-6-phosphate 1-dehydrogenase: ASU28_11300.
2. D-Glucono-1,5-lactone 6-phosphate <=> 6-Phospho-D-gluconate. D-Glucono-1,5-lactone 6-phosphate + H2O <=> 6-Phospho-D-gluconate (R02035, EC 3.1.1.31). Catalysed by 6-phosphogluconolactonase: ASU28_09520.
3. 6-Phospho-D-gluconate <=> D-Ribulose 5-phosphate. 6-Phospho-D-gluconate + NADP+ <=> D-Ribulose 5-phosphate + CO2 + NADPH + H+ (R01528, EC 1.1.1.44). Catalysed by 6-phosphogluconate dehydrogenase: ASU28_04940, ASU28_06375. Alternatively: 6-Phospho-D-gluconate + NAD+ <=> D-Ribulose 5-phosphate + CO2 + NADH + H+ (R10221, EC 1.1.1.343). Catalysed by 6-phosphogluconate dehydrogenase: ASU28_04940, ASU28_06375.
4. D-Ribulose 5-phosphate <=> D-Xylulose 5-phosphate (R01529, EC 5.1.3.1). Catalysed by ribulose-phosphate 3-epimerase: ASU28_06715.
5. From the product of step 3: D-Ribulose 5-phosphate <=> D-Ribose 5-phosphate. D-Ribose 5-phosphate <=> D-Ribulose 5-phosphate (R01056, EC 5.3.1.6). Catalysed by ribose 5-phosphate isomerase A: ASU28_01850, ASU28_04065.
6. D-Ribose 5-phosphate + D-Xylulose 5-phosphate <=> Sedoheptulose 7-phosphate + D-Glyceraldehyde 3-phosphate. Sedoheptulose 7-phosphate + D-Glyceraldehyde 3-phosphate <=> D-Ribose 5-phosphate + D-Xylulose 5-phosphate (R01641, EC 2.2.1.1). Catalysed by transketolase: ASU28_00825, ASU28_14140, ASU28_14180.
7. Sedoheptulose 7-phosphate + D-Glyceraldehyde 3-phosphate <=> D-Erythrose 4-phosphate + D-Fructose 6-phosphate (R08575, EC 2.2.1.2). Catalysed by transaldolase: ASU28_14145, ASU28_14185.
8. D-Erythrose 4-phosphate + D-Xylulose 5-phosphate <=> D-Fructose 6-phosphate + D-Glyceraldehyde 3-phosphate. D-Fructose 6-phosphate + D-Glyceraldehyde 3-phosphate <=> D-Erythrose 4-phosphate + D-Xylulose 5-phosphate (R01067, EC 2.2.1.1). Catalysed by transketolase: ASU28_00825, ASU28_14140, ASU28_14180.
9. D-Fructose 6-phosphate <=> alpha-D-Glucose 6-phosphate. alpha-D-Glucose 6-phosphate <=> D-Fructose 6-phosphate (R13199, EC 5.3.1.9). Catalysed by glucose-6-phosphate isomerase: pgi (ASU28_10685).
10. alpha-D-Glucose 6-phosphate <=> beta-D-Glucose 6-phosphate (R02739, EC 5.3.1.9). Catalysed by glucose-6-phosphate isomerase: pgi.

## Phosphate acetyltransferase-acetate kinase pathway, acetyl-CoA => acetate (module M00579, complete in this genome)
1. Acetyl-CoA <=> Acetyl phosphate. Acetyl-CoA + Orthophosphate <=> CoA + Acetyl phosphate (R00230, EC 2.3.1.8). Catalysed by phosphate acetyltransferase: ASU28_04670.
2. Acetyl phosphate <=> Acetate. ATP + Acetate <=> ADP + Acetyl phosphate (R00315, EC 2.7.2.1). Catalysed by acetate kinase: ASU28_01730, ASU28_03700, ASU28_09735.

## Reductive pentose phosphate cycle (Calvin cycle) (module M00165, partly present)
1. CO2 + D-Ribulose 1,5-bisphosphate <=> 3-Phospho-D-glycerate. Reaction R00024. No gene is listed for this step.
2. 3-Phospho-D-glycerate <=> 3-Phospho-D-glyceroyl phosphate. ATP + 3-Phospho-D-glycerate <=> ADP + 3-Phospho-D-glyceroyl phosphate (R01512, EC 2.7.2.3). Catalysed by phosphoglycerate kinase: ASU28_04600.
3. 3-Phospho-D-glyceroyl phosphate <=> D-Glyceraldehyde 3-phosphate. D-Glyceraldehyde 3-phosphate + Orthophosphate + NAD+ <=> 3-Phospho-D-glyceroyl phosphate + NADH + H+ (R01061, EC 1.2.1.12). Catalysed by glyceraldehyde 3-phosphate dehydrogenase (phosphorylating): ASU28_02990, ASU28_04595.
4. D-Glyceraldehyde 3-phosphate <=> Glycerone phosphate (R01015, EC 5.3.1.1). Catalysed by triosephosphate isomerase (TIM): tpiA (ASU28_04605).
5. D-Glyceraldehyde 3-phosphate + Glycerone phosphate <=> D-Fructose 1,6-bisphosphate. D-Fructose 1,6-bisphosphate <=> Glycerone phosphate + D-Glyceraldehyde 3-phosphate (R01068, EC 4.1.2.13). Catalysed by fructose-bisphosphate aldolase, class II: ASU28_03790.
6. D-Fructose 1,6-bisphosphate <=> D-Fructose 6-phosphate. Reaction R00762. No gene is listed for this step.
7. D-Fructose 6-phosphate + D-Glyceraldehyde 3-phosphate <=> D-Erythrose 4-phosphate + D-Xylulose 5-phosphate. Reaction R01067 (ASU28_00825, ASU28_14140, ASU28_14180), as in step 8 of module M00004.
8. D-Erythrose 4-phosphate + Glycerone phosphate <=> Sedoheptulose 1,7-bisphosphate. Sedoheptulose 1,7-bisphosphate <=> Glycerone phosphate + D-Erythrose 4-phosphate (R01829, EC 4.1.2.13). Catalysed by fructose-bisphosphate aldolase, class II: ASU28_03790.
9. From the product of step 7: D-Erythrose 4-phosphate + D-Fructose 6-phosphate <=> Sedoheptulose 7-phosphate + D-Glyceraldehyde 3-phosphate. Reaction R08575 (ASU28_14145, ASU28_14185), as in step 7 of module M00004.
10. From the product of step 8: Sedoheptulose 1,7-bisphosphate <=> Sedoheptulose 7-phosphate. Reaction R01845. No gene is listed for this step.
11. Sedoheptulose 7-phosphate + D-Glyceraldehyde 3-phosphate <=> D-Ribose 5-phosphate + D-Xylulose 5-phosphate. Reaction R01641 (ASU28_00825, ASU28_14140, ASU28_14180), as in step 6 of module M00004.
12. D-Ribose 5-phosphate <=> D-Ribulose 5-phosphate. Reaction R01056 (ASU28_01850, ASU28_04065), as in step 5 of module M00004.
13. From the product of step 11: D-Xylulose 5-phosphate <=> D-Ribulose 5-phosphate. Reaction R01529 (ASU28_06715), as in step 4 of module M00004.
14. D-Ribulose 5-phosphate <=> D-Ribulose 1,5-bisphosphate. Reaction R01523. No gene is listed for this step.

## Dissimilatory nitrate reduction, nitrate => ammonia (module M00530, partly present)
1. Nitrate <=> Nitrite. Nitrite + Acceptor + H2O <=> Nitrate + Reduced acceptor (R00798, EC 1.7.99.-). Catalysed by nitrate reductase / nitrite oxidoreductase, alpha subunit: narZ (ASU28_06155); nitrate reductase / nitrite oxidoreductase, beta subunit: narH (ASU28_06160); nitrate reductase gamma subunit: ASU28_06170. Alternatively: Nitrate + Hydroquinone <=> Nitrite + Quinone + H2O (R09497, EC 1.7.5.1). Catalysed by nitrate reductase / nitrite oxidoreductase, alpha subunit: narZ; nitrate reductase / nitrite oxidoreductase, beta subunit: narH; nitrate reductase gamma subunit: ASU28_06170.
2. Nitrite <=> Ammonia. Reaction R00787 or R05712. No gene is listed for this step.

## Further reactions
Acetyl-CoA <=> Malonyl-CoA. ATP + Acetyl-CoA + HCO3- <=> ADP + Orthophosphate + Malonyl-CoA (R00742, EC 6.4.1.2). Catalysed by acetyl-CoA carboxylase, biotin carboxylase subunit: ASU28_04020, ASU28_06965; acetyl-CoA carboxylase carboxyl transferase subunit alpha: ASU28_04030, ASU28_06975; acetyl-CoA carboxylase carboxyl transferase subunit beta: ASU28_04025, ASU28_06970; acetyl-CoA carboxylase biotin carboxyl carrier protein: ASU28_01885, ASU28_04015, ASU28_06955.
Fumarate <=> (S)-Malate. (S)-Malate <=> Fumarate + H2O (R01082, EC 4.2.1.2). Catalysed by fumarate hydratase, class II: ASU28_00710.
2-Hydroxymuconate <=> gamma-Oxalocrotonate (R03966, EC 5.3.2.6). Catalysed by 4-oxalocrotonate tautomerase: ASU28_07135.
Acetaldehyde <=> Acetyl-CoA. Acetaldehyde + CoA + NAD+ <=> Acetyl-CoA + NADH + H+ (R00228, EC 1.2.1.10). Catalysed by acetaldehyde dehydrogenase / alcohol dehydrogenase: ASU28_03785, ASU28_14420.
2-Hydroxy-5-methyl-cis,cis-muconate <=> 2-Oxo-5-methyl-cis-muconate (R05389, EC 5.3.2.6). Catalysed by 4-oxalocrotonate tautomerase: ASU28_07135.
Pyruvate <=> Phosphoenolpyruvate. ATP + Pyruvate + H2O <=> AMP + Phosphoenolpyruvate + Orthophosphate (R00199, EC 2.7.9.2). Catalysed by pyruvate, water dikinase: ASU28_08395.
Pyruvate <=> Oxaloacetate. ATP + Pyruvate + HCO3- <=> ADP + Orthophosphate + Oxaloacetate (R00344, EC 6.4.1.1). Catalysed by pyruvate carboxylase: ASU28_09205.
2-Oxoglutarate <=> L-Glutamate. L-Glutamate + NADP+ + H2O <=> 2-Oxoglutarate + Ammonia + NADPH + H+ (R00248, EC 1.4.1.4). Catalysed by glutamate dehydrogenase (NADP+): ASU28_00440.
5-Oxopentanoate <=> Glutarate. 5-Oxopentanoate + NAD+ + H2O <=> Glutarate + NADH + H+ (R02401, EC 1.2.1.20). Catalysed by succinate-semialdehyde dehydrogenase / glutarate-semialdehyde dehydrogenase: ASU28_12535.
Glycine <=> L-Serine. 5,10-Methylenetetrahydrofolate + Glycine + H2O <=> Tetrahydrofolate + L-Serine (R00945, EC 2.1.2.1). Catalysed by glycine hydroxymethyltransferase: glyA (ASU28_10265).
D-Glycerate <=> 2-Phospho-D-glycerate. D-Glycerate + ATP <=> 2-Phospho-D-glycerate + ADP (R08572, EC 2.7.1.165). Catalysed by glycerate 2-kinase: ASU28_13115.
2-Phospho-D-glycerate <=> Phosphoenolpyruvate. 2-Phospho-D-glycerate <=> Phosphoenolpyruvate + H2O (R00658, EC 4.2.1.11). Catalysed by enolase 1/2/3: eno (ASU28_04610).
4-Methylbenzyl alcohol <=> p-Tolualdehyde. 4-Methylbenzyl alcohol + NAD+ <=> p-Tolualdehyde + NADH + H+ (R05282, EC 1.1.1.90). Catalysed by aryl-alcohol dehydrogenase: ASU28_12385.
2-Methylbenzyl alcohol <=> 2-Methylbenzaldehyde. 2-Methylbenzyl alcohol + NAD+ <=> 2-Methylbenzaldehyde + NADH + H+ (R05348, EC 1.1.1.90). Catalysed by aryl-alcohol dehydrogenase: ASU28_12385.
3-Methylbenzyl alcohol <=> 3-Methylbenzaldehyde. 3-Methylbenzyl alcohol + NAD+ <=> 3-Methylbenzaldehyde + NADH + H+ (R05347, EC 1.1.1.90). Catalysed by aryl-alcohol dehydrogenase: ASU28_12385.
Formate + Tetrahydrofolate <=> 10-Formyltetrahydrofolate. Tetrahydrofolate + Formate + ATP <=> ADP + Orthophosphate + 10-Formyltetrahydrofolate (R00943, EC 6.3.4.3). Catalysed by formate--tetrahydrofolate ligase: ASU28_07385.
10-Formyltetrahydrofolate <=> 5,10-Methenyltetrahydrofolate. 5,10-Methenyltetrahydrofolate + H2O <=> 10-Formyltetrahydrofolate + H+ (R01655, EC 3.5.4.9). Catalysed by methylenetetrahydrofolate dehydrogenase (NADP+) / methenyltetrahydrofolate cyclohydrolase: ASU28_06610.
5,10-Methenyltetrahydrofolate <=> 5,10-Methylenetetrahydrofolate. 5,10-Methylenetetrahydrofolate + NADP+ <=> 5,10-Methenyltetrahydrofolate + NADPH (R01220, EC 1.5.1.5). Catalysed by methylenetetrahydrofolate dehydrogenase (NADP+) / methenyltetrahydrofolate cyclohydrolase: ASU28_06610.
5,10-Methylenetetrahydrofolate <=> 5-Methyltetrahydrofolate. 5-Methyltetrahydrofolate + NAD+ <=> 5,10-Methylenetetrahydrofolate + NADH + H+ (R07168, EC 1.5.1.54). Catalysed by methionine synthase / methylenetetrahydrofolate reductase (NADH): ASU28_05600.
L-Aspartate <=> 4-Phospho-L-aspartate. ATP + L-Aspartate <=> ADP + 4-Phospho-L-aspartate (R00480, EC 2.7.2.4). Catalysed by aspartate kinase: ASU28_01250, ASU28_10000.
4-Phospho-L-aspartate <=> L-Aspartate 4-semialdehyde. L-Aspartate 4-semialdehyde + Orthophosphate + NADP+ <=> 4-Phospho-L-aspartate + NADPH + H+ (R02291, EC 1.2.1.11). Catalysed by aspartate-semialdehyde dehydrogenase: ASU28_10935.
Ascorbate <=> L-Ascorbate 6-phosphate. Protein N(pi)-phospho-L-histidine + Ascorbate <=> Protein histidine + L-Ascorbate 6-phosphate (R07671, EC 2.7.1.194). Catalysed by ascorbate PTS system EIIA or EIIAB component: ASU28_14200; ascorbate PTS system EIIB component: ASU28_14195; ascorbate PTS system EIIC component: ASU28_14190.
L-Ribulose 5-phosphate <=> D-Xylulose 5-phosphate (R05850, EC 5.1.3.4). Catalysed by L-ribulose-5-phosphate 4-epimerase: araD (ASU28_14260).
D-Fructose 6-phosphate <=> D-Fructose 1,6-bisphosphate. ATP + D-Fructose 6-phosphate <=> ADP + D-Fructose 1,6-bisphosphate (R00756, EC 2.7.1.11). Catalysed by 6-phosphofructokinase 1: ASU28_08340.
Oxaloacetate <=> Phosphoenolpyruvate. ATP + Oxaloacetate <=> ADP + Phosphoenolpyruvate + CO2 (R00341, EC 4.1.1.49). Catalysed by phosphoenolpyruvate carboxykinase (ATP): ASU28_13625.
Sulfate <=> Adenylyl sulfate. ATP + Sulfate <=> Diphosphate + Adenylyl sulfate (R00529, EC 2.7.7.4). Catalysed by sulfate adenylyltransferase: sat (ASU28_05615).
Adenylyl sulfate <=> 3'-Phosphoadenylyl sulfate. ATP + Adenylyl sulfate <=> ADP + 3'-Phosphoadenylyl sulfate (R00509, EC 2.7.1.25). Catalysed by adenylylsulfate kinase: ASU28_05620.
Benzyl alcohol <=> Benzaldehyde. Benzyl alcohol + NAD+ <=> Benzaldehyde + NADH + H+ (R01763, EC 1.1.1.90). Catalysed by aryl-alcohol dehydrogenase: ASU28_12385.
Glycolate <=> Glyoxylate. Glycolate + Oxygen <=> Glyoxylate + Hydrogen peroxide (R00475, EC 1.1.3.15). Catalysed by glycolate dehydrogenase FAD-linked subunit: ASU28_01460.
Glycolate <=> Glyoxylate. Glycolate + Acceptor <=> Glyoxylate + Reduced acceptor (R00476, EC 1.1.99.14). Catalysed by glycolate dehydrogenase FAD-linked subunit: ASU28_01460.
Pyruvate <=> Phosphoenolpyruvate. ATP + Pyruvate <=> ADP + Phosphoenolpyruvate (R00200, EC 2.7.1.40). Catalysed by pyruvate kinase: ASU28_08335.
Phosphonoacetaldehyde <=> Acetaldehyde. Phosphonoacetaldehyde + H2O <=> Acetaldehyde + Orthophosphate (R00747, EC 3.11.1.1). Catalysed by phosphonoacetaldehyde hydrolase: ASU28_04270.
Pyruvate <=> Acetyl-CoA. Pyruvate + CoA + NAD+ <=> Acetyl-CoA + CO2 + NADH + H+ (R00209, EC 1.2.1.104). Catalysed by pyruvate dehydrogenase E1 component subunit alpha: ASU28_09270; pyruvate dehydrogenase E1 component subunit beta: ASU28_09265; dihydrolipoyl dehydrogenase: ASU28_09255; pyruvate dehydrogenase E2 component (dihydrolipoyllysine-residue acetyltransferase): ASU28_09260.
Pyruvate <=> Acetyl-CoA. Acetyl-CoA + Formate <=> CoA + Pyruvate (R00212, EC 2.3.1.54). Catalysed by formate C-acetyltransferase: ASU28_13235.
Succinate semialdehyde <=> Succinate. Succinate semialdehyde + NAD+ + H2O <=> Succinate + NADH + H+ (R00713, EC 1.2.1.16). Catalysed by succinate-semialdehyde dehydrogenase / glutarate-semialdehyde dehydrogenase: ASU28_12535.
Succinate semialdehyde <=> Succinate. Succinate semialdehyde + NADP+ + H2O <=> Succinate + NADPH + H+ (R00714, EC 1.2.1.16, 1.2.1.79). Catalysed by succinate-semialdehyde dehydrogenase / glutarate-semialdehyde dehydrogenase: ASU28_12535.
2-Oxoglutarate <=> Succinyl-CoA. 2-Oxoglutarate + CoA + NAD+ <=> Succinyl-CoA + CO2 + NADH + H+ (R08549, EC 1.2.1.105). Catalysed by dihydrolipoyl dehydrogenase: ASU28_09255.
L-Glutamate <=> 4-Aminobutanoate. L-Glutamate <=> 4-Aminobutanoate + CO2 (R00261, EC 4.1.1.15). Catalysed by glutamate decarboxylase: ASU28_13635.
3-Phospho-D-glycerate <=> 3-Phosphonooxypyruvate. 3-Phospho-D-glycerate + NAD+ <=> 3-Phosphonooxypyruvate + NADH + H+ (R01513, EC 1.1.1.95). Catalysed by D-3-phosphoglycerate dehydrogenase / 2-oxoglutarate reductase: ASU28_01765.
D-Fructose 6-phosphate <=> D-Erythrose 4-phosphate. D-Fructose 6-phosphate + Orthophosphate <=> Acetyl phosphate + D-Erythrose 4-phosphate + H2O (R00761, EC 4.1.2.22). Catalysed by xylulose-5-phosphate/fructose-6-phosphate phosphoketolase: ASU28_11210, ASU28_14240.
D-Ribose 5-phosphate <=> 5-Phospho-alpha-D-ribose 1-diphosphate. ATP + D-Ribose 5-phosphate <=> AMP + 5-Phospho-alpha-D-ribose 1-diphosphate (R01049, EC 2.7.6.1). Catalysed by ribose-phosphate pyrophosphokinase: ASU28_02225, ASU28_09310.
L-Serine <=> O-Acetyl-L-serine. L-Serine + Acetyl-CoA <=> O-Acetyl-L-serine + CoA (R00586, EC 2.3.1.30). Catalysed by serine O-acetyltransferase: ASU28_01600.
Hydrogen sulfide + O-Acetyl-L-serine <=> Acetate + L-Cysteine. O-Acetyl-L-serine + Hydrogen sulfide <=> L-Cysteine + Acetate (R00897, EC 2.5.1.47). Catalysed by cysteine synthase: ASU28_01590.
L-Serine <=> 5,10-Methylenetetrahydromethanopterin. L-Serine + 5,6,7,8-Tetrahydromethanopterin <=> 5,10-Methylenetetrahydromethanopterin + Glycine + H2O (R09099, EC 2.1.2.1). Catalysed by glycine hydroxymethyltransferase: glyA.
2-Phospho-D-glycerate <=> 3-Phospho-D-glycerate (R01518, EC 5.4.2.11). Catalysed by 2,3-bisphosphoglycerate-dependent phosphoglycerate mutase: ASU28_04050, gpmA (ASU28_12715).
alpha-D-Glucose 6-phosphate <=> beta-D-Fructose 6-phosphate (R02740, EC 5.3.1.9). Catalysed by glucose-6-phosphate isomerase: pgi.
D-Gluconic acid <=> 6-Phospho-D-gluconate. ATP + D-Gluconic acid <=> ADP + 6-Phospho-D-gluconate (R01737, EC 2.7.1.12). Catalysed by gluconokinase: ASU28_04935.
L-Aspartate 4-semialdehyde <=> (2S,4S)-4-Hydroxy-2,3,4,5-tetrahydrodipicolinate. L-Aspartate 4-semialdehyde + Pyruvate <=> (2S,4S)-4-Hydroxy-2,3,4,5-tetrahydrodipicolinate + H2O (R10147, EC 4.3.3.7). Catalysed by 4-hydroxy-tetrahydrodipicolinate synthase: ASU28_09145, ASU28_11315.
2-Oxohept-3-enedioate <=> 2,4-Dihydroxyhept-2-enedioate. 2-Oxohept-3-enedioate + H2O <=> 2,4-Dihydroxyhept-2-enedioate (R04132, EC 4.2.1.-). Catalysed by 2-oxo-hept-3-ene-1,7-dioate hydratase: ASU28_14440.
Ammonia <=> L-Glutamine. ATP + L-Glutamate + Ammonia <=> ADP + Orthophosphate + L-Glutamine (R00253, EC 6.3.1.2). Catalysed by glutamine synthetase: ASU28_06535.
3'-Phosphoadenylyl sulfate <=> Adenylyl sulfate. 3'-Phosphoadenylyl sulfate + H2O <=> Adenylyl sulfate + Orthophosphate (R00508, EC 3.1.3.7). Catalysed by bifunctional oligoribonuclease and PAP phosphatase NrnA: ASU28_05625, ASU28_09900.
O-Succinyl-L-homoserine + Hydrogen sulfide <=> L-Homocysteine + Succinate (R01288, EC 2.5.1.48). Catalysed by cystathionine gamma-synthase: ASU28_11150.
D-Glucose 1-phosphate <=> UDP-glucose. UTP + D-Glucose 1-phosphate <=> Diphosphate + UDP-glucose (R00289, EC 2.7.7.9). Catalysed by UTP--glucose-1-phosphate uridylyltransferase: ASU28_04455.
(R)-Lactate <=> Pyruvate. (R)-Lactate + NAD+ <=> Pyruvate + NADH + H+ (R00704, EC 1.1.1.28). Catalysed by D-lactate dehydrogenase: ASU28_07970, ASU28_08910.
Ethanol <=> Acetaldehyde. Ethanol + NAD+ <=> Acetaldehyde + NADH + H+ (R00754, EC 1.1.1.1). Catalysed by alcohol dehydrogenase: ASU28_03175; acetaldehyde dehydrogenase / alcohol dehydrogenase: ASU28_03785, ASU28_14420.
D-Fructose 1-phosphate <=> Glycerone phosphate. D-Fructose 1-phosphate <=> Glycerone phosphate + D-Glyceraldehyde (R02568, EC 4.1.2.13). Catalysed by fructose-bisphosphate aldolase, class II: ASU28_03790.
alpha-D-Glucose <=> beta-D-Glucose (R01602, EC 5.1.3.3). Catalysed by aldose 1-epimerase: ASU28_04755, ASU28_07200, ASU28_13960, ASU28_13975.
beta-D-Glucose <=> beta-D-Glucose 6-phosphate. ATP + beta-D-Glucose <=> ADP + beta-D-Glucose 6-phosphate (R01600, EC 2.7.1.2). Catalysed by glucokinase: ASU28_06505.
alpha-D-Glucose <=> alpha-D-Glucose 6-phosphate. ATP + alpha-D-Glucose <=> ADP + alpha-D-Glucose 6-phosphate (R01786, EC 2.7.1.2). Catalysed by glucokinase: ASU28_06505.
D-Glucose 1-phosphate <=> alpha-D-Glucose 6-phosphate (R00959, EC 5.4.2.2). Catalysed by phosphoglucomutase: ASU28_04485.
Butanal <=> Butanoyl-CoA. Butanal + CoA + NAD+ <=> Butanoyl-CoA + NADH + H+ (R01172, EC 1.2.1.10). Catalysed by acetaldehyde dehydrogenase / alcohol dehydrogenase: ASU28_03785, ASU28_14420.
Benzoyl phosphate <=> Benzoate. Benzoyl phosphate + H2O <=> Benzoate + Orthophosphate (R01421, EC 3.6.1.7). Catalysed by acylphosphatase: ASU28_06420.
Pyridoxine <=> Pyridoxal. Pyridoxine + NADP+ <=> Pyridoxal + NADPH + H+ (R01708, EC 1.1.1.65). Catalysed by pyridoxine 4-dehydrogenase: ASU28_03390.
L-Homoserine <=> O-Phospho-L-homoserine. ATP + L-Homoserine <=> ADP + O-Phospho-L-homoserine (R01771, EC 2.7.1.39). Catalysed by homoserine kinase: ASU28_03960.
O-Phospho-L-homoserine <=> L-Threonine. O-Phospho-L-homoserine + H2O <=> L-Threonine + Orthophosphate (R01466, EC 4.2.3.1). Catalysed by threonine synthase: ASU28_11615.
L-Homoserine <=> L-Aspartate 4-semialdehyde. L-Homoserine + NAD+ <=> L-Aspartate 4-semialdehyde + NADH + H+ (R01773, EC 1.1.1.3). Catalysed by homoserine dehydrogenase: ASU28_03955, ASU28_10810.
L-Homoserine <=> L-Aspartate 4-semialdehyde. L-Homoserine + NADP+ <=> L-Aspartate 4-semialdehyde + NADPH + H+ (R01775, EC 1.1.1.3). Catalysed by homoserine dehydrogenase: ASU28_03955, ASU28_10810.
L-Homoserine <=> O-Succinyl-L-homoserine. Succinyl-CoA + L-Homoserine <=> CoA + O-Succinyl-L-homoserine (R01777, EC 2.3.1.46). Catalysed by homoserine O-succinyltransferase/O-acetyltransferase: ASU28_10820.
(S)-Lactate <=> Pyruvate. (S)-Lactate + NAD+ <=> Pyruvate + NADH + H+ (R00703, EC 1.1.1.27). Catalysed by L-lactate dehydrogenase: ASU28_00750, ASU28_01835, ASU28_02465, ASU28_04915, ASU28_10160.
(S)-Lactate <=> (S)-Malate. (S)-Malate <=> (S)-Lactate + CO2 (R11074, EC 4.1.1.101). Catalysed by malolactic enzyme: ASU28_00685.
4-Hydroxyphenylacetate <=> 3,4-Dihydroxyphenylacetate. 4-Hydroxyphenylacetate + Oxygen + NADH + H+ <=> 3,4-Dihydroxyphenylacetate + NAD+ + H2O (R02698, EC 1.14.14.9). Catalysed by 4-hydroxyphenylacetate 3-monooxygenase: ASU28_03125.
N-Succinyl-LL-2,6-diaminoheptanedioate <=> LL-2,6-Diaminoheptanedioate. N-Succinyl-LL-2,6-diaminoheptanedioate + H2O <=> Succinate + LL-2,6-Diaminoheptanedioate (R02734, EC 3.5.1.18). Catalysed by succinyl-diaminopimelate desuccinylase: ASU28_02685, ASU28_08440.
LL-2,6-Diaminoheptanedioate <=> meso-2,6-Diaminoheptanedioate (R02735, EC 5.1.1.7). Catalysed by diaminopimelate epimerase: ASU28_09385.
meso-2,6-Diaminoheptanedioate <=> L-Lysine. meso-2,6-Diaminoheptanedioate <=> L-Lysine + CO2 (R00451, EC 4.1.1.20). Catalysed by diaminopimelate decarboxylase: ASU28_07140.
D-Fructose <=> D-Fructose 1-phosphate. Protein N(pi)-phospho-L-histidine + D-Fructose <=> Protein histidine + D-Fructose 1-phosphate (R03232, EC 2.7.1.202). Catalysed by fructose PTS system EIIA component: ASU28_14165, ASU28_14170; fructose PTS system EIIB component: ASU28_04005, ASU28_14160; fructose PTS system EIIBC or EIIC component: ASU28_09080, ASU28_14155.
2-Carboxy-2,5-dihydro-5-oxofuran-2-acetate <=> 2-Oxo-2,3-dihydrofuran-5-acetate. 2-Carboxy-2,5-dihydro-5-oxofuran-2-acetate <=> 2-Oxo-2,3-dihydrofuran-5-acetate + CO2 (R03470, EC 4.1.1.44). Catalysed by 4-carboxymuconolactone decarboxylase: ASU28_02700, ASU28_05320, ASU28_08405.
D-Allulose 6-phosphate <=> D-Fructose 6-phosphate (R09031, EC 5.1.3.-). Catalysed by D-allulose-6-phosphate 3-epimerase: ASU28_14150.
2-Aminoethylphosphonate <=> Phosphonoacetaldehyde. 2-Aminoethylphosphonate + Pyruvate <=> Phosphonoacetaldehyde + L-Alanine (R04152, EC 2.6.1.37). Catalysed by 2-aminoethylphosphonate-pyruvate transaminase: ASU28_04265.
O-Phospho-L-serine <=> 3-Phosphonooxypyruvate. O-Phospho-L-serine + 2-Oxoglutarate <=> 3-Phosphonooxypyruvate + L-Glutamate (R04173, EC 2.6.1.52). Catalysed by phosphoserine aminotransferase: ASU28_01760.
2,3,4,5-Tetrahydrodipicolinate <=> (2S,4S)-4-Hydroxy-2,3,4,5-tetrahydrodipicolinate. 2,3,4,5-Tetrahydrodipicolinate + NAD+ + H2O <=> (2S,4S)-4-Hydroxy-2,3,4,5-tetrahydrodipicolinate + NADH + H+ (R04198, EC 1.17.1.8). Catalysed by 4-hydroxy-tetrahydrodipicolinate reductase: ASU28_07765.
2,3,4,5-Tetrahydrodipicolinate <=> (2S,4S)-4-Hydroxy-2,3,4,5-tetrahydrodipicolinate. 2,3,4,5-Tetrahydrodipicolinate + NADP+ + H2O <=> (2S,4S)-4-Hydroxy-2,3,4,5-tetrahydrodipicolinate + NADPH + H+ (R04199, EC 1.17.1.8). Catalysed by 4-hydroxy-tetrahydrodipicolinate reductase: ASU28_07765.
N-Succinyl-LL-2,6-diaminoheptanedioate <=> N-Succinyl-2-L-amino-6-oxoheptanedioate. N-Succinyl-LL-2,6-diaminoheptanedioate + 2-Oxoglutarate <=> N-Succinyl-2-L-amino-6-oxoheptanedioate + L-Glutamate (R04475, EC 2.6.1.17). Catalysed by acetylornithine/N-succinyldiaminopimelate aminotransferase: argD (ASU28_02440).
Chloroacetic acid <=> Glycolate. Chloroacetic acid + H2O <=> Glycolate + Hydrochloric acid (R05287, EC 3.8.1.2). Catalysed by 2-haloacid dehalogenase: ASU28_02775.
trans-3-Chloro-2-propene-1-ol <=> trans-3-Chloroallyl aldehyde. trans-3-Chloro-2-propene-1-ol + NAD+ <=> trans-3-Chloroallyl aldehyde + NADH + H+ (R05233, EC 1.1.1.1). Catalysed by alcohol dehydrogenase: ASU28_03175; acetaldehyde dehydrogenase / alcohol dehydrogenase: ASU28_03785, ASU28_14420.
cis-3-Chloro-2-propene-1-ol <=> cis-3-Chloroallyl aldehyde. cis-3-Chloro-2-propene-1-ol + NAD+ <=> cis-3-Chloroallyl aldehyde + NADH + H+ (R05234, EC 1.1.1.1). Catalysed by alcohol dehydrogenase: ASU28_03175; acetaldehyde dehydrogenase / alcohol dehydrogenase: ASU28_03785, ASU28_14420.
1-Hydroxymethylnaphthalene <=> 1-Naphthaldehyde. 1-Hydroxymethylnaphthalene + NAD+ <=> 1-Naphthaldehyde + NADH + H+ (R06917, EC 1.1.1.1). Catalysed by alcohol dehydrogenase: ASU28_03175; acetaldehyde dehydrogenase / alcohol dehydrogenase: ASU28_03785, ASU28_14420.
(2-Naphthyl)methanol <=> 2-Naphthaldehyde. (2-Naphthyl)methanol + NAD+ <=> 2-Naphthaldehyde + NADH + H+ (R06927, EC 1.1.1.1). Catalysed by alcohol dehydrogenase: ASU28_03175; acetaldehyde dehydrogenase / alcohol dehydrogenase: ASU28_03785, ASU28_14420.
Gallate <=> 1,2,3-Trihydroxybenzene. Gallate <=> 1,2,3-Trihydroxybenzene + CO2 (R03247, EC 4.1.1.59). Catalysed by gallate decarboxylase subunit C: ASU28_11975; gallate decarboxylase subunit B: ASU28_01540; gallate decarboxylase subunit D: ASU28_01535.
scyllo-Inositol <=> 2,4,6/3,5-Pentahydroxycyclohexanone. scyllo-Inositol + NADP+ <=> 2,4,6/3,5-Pentahydroxycyclohexanone + NADPH + H+ (R09954, EC 1.1.1.-). Catalysed by scyllo-inositol 2-dehydrogenase (NADP+): ASU28_11060, ASU28_12300.

## Modules complete in this genome
Pentose phosphate pathway (Pentose phosphate cycle) (M00004)
Pentose phosphate pathway, oxidative phase, glucose-6P => ribulose-5P (M00006)
Pentose phosphate pathway, non-oxidative phase, fructose-6P => ribose-5P (M00007)
Phosphate acetyltransferase-acetate kinase pathway, acetyl-CoA => acetate (M00579)

## Related pathways
Glycolysis / Gluconeogenesis; Citrate cycle (TCA cycle); Pentose phosphate pathway; Fructose and mannose metabolism; Ascorbate and aldarate metabolism; Purine metabolism; Glycine, serine and threonine metabolism; Lysine biosynthesis; Lysine degradation; Tyrosine metabolism; Phenylalanine metabolism; Benzoate degradation; Phosphonate and phosphinate metabolism; Inositol phosphate metabolism; Pyruvate metabolism; Xylene degradation; Chloroalkane and chloroalkene degradation; Naphthalene degradation; Aminobenzoate degradation; Glyoxylate and dicarboxylate metabolism; Methane metabolism; Carbon fixation by Calvin cycle; Other carbon fixation pathways; Vitamin B6 metabolism; Nicotinate and nicotinamide metabolism; Nitrogen metabolism; Sulfur metabolism
